Lactobacillus plantarum strain FBR4 (Tjmoutinho/Lactobacillus): genome-scale metabolic model of Lactiplantibacillus plantarum
File 1590.197.xml in the GitHub repository Tjmoutinho/Lactobacillus.

The model has 1091 reactions, 1140 metabolites and 656 genes. Metabolites by compartment: cytosol 1042, extracellular 98.
The model file names no subsystems; reactions are grouped by the subsystem or pathway that their identifiers have in BiGG, VMH, KEGG or MetaCyc, so a group may be only a fragment of its pathway.

Subsystems (reactions, genes):
- Reactions with no subsystem: 278, 244
- Transport: 105, 114
- Exchange and demand reactions: 99, 0
- Purine metabolism: 46, 43
- Pyrimidine metabolism: 43, 45
- Glycolysis / Gluconeogenesis: 22, 41
- Arginine and proline metabolism: 21, 17
- Glycine, serine and threonine metabolism: 21, 28
- Fatty acid biosynthesis: 18, 5
- Cysteine and methionine metabolism: 17, 18
- Phenylalanine, tyrosine and tryptophan biosynthesis: 16, 13
- Porphyrin and chlorophyll metabolism: 16, 3
- Histidine metabolism: 15, 15
- Amino sugar and nucleotide sugar metabolism: 15, 18
- Alanine, aspartate and glutamate metabolism: 14, 20
- Galactose metabolism: 14, 17
- Pentose phosphate pathway: 13, 19
- Pantothenate and CoA biosynthesis: 11, 7
- One carbon pool by folate: 11, 7
- Folate biosynthesis: 10, 8
- Glycerophospholipid metabolism: 10, 11
- Terpenoid backbone biosynthesis: 9, 12
- Pyruvate metabolism: 9, 19
- Starch and sucrose metabolism: 8, 15
- Pentose and glucuronate interconversions: 8, 11
- Propanoate metabolism: 8, 13
- Riboflavin metabolism: 8, 6
- Thiamine metabolism: 8, 7
- Nicotinate and nicotinamide metabolism: 8, 9
- Peptidoglycan biosynthesis: 7, 5
- Streptomycin biosynthesis: 7, 8
- Lysine biosynthesis: 7, 4
- Vitamin B6 metabolism: 7, 4
- Fructose and mannose metabolism: 7, 8
- Glyoxylate and dicarboxylate metabolism: 7, 7
- Naphthalene degradation: 7, 6
- Ubiquinone and other terpenoid-quinone biosynthesis: 7, 8
- Primary bile acid biosynthesis: 6, 5
- Anthocyanin biosynthesis: 6, 1
- Glutathione metabolism: 5, 5
- beta-Alanine metabolism: 4, 4
- Atrazine degradation: 4, 3
- Geraniol degradation: 4, 2
- Steroid biosynthesis: 4, 1
- Retinol metabolism: 4, 6
- Carbon fixation in photosynthetic organisms: 4, 6
- Glycerolipid metabolism: 4, 9
- Methane metabolism: 3, 5
- Phenylalanine metabolism: 3, 4
- Phosphonate and phosphinate metabolism: 3, 3
- Taurine and hypotaurine metabolism: 3, 5
- Lysine degradation: 3, 2
- Aminobenzoate degradation: 3, 2
- Valine, leucine and isoleucine degradation: 3, 1
- superpathway of chorismate metabolism: 3, 2
- Drug metabolism - cytochrome P450: 3, 5
- Tryptophan metabolism: 3, 2
- D-Glutamine and D-glutamate metabolism: 3, 3
- Limonene and pinene degradation: 2, 1
- Ascorbate and aldarate metabolism: 2, 2
- Inositol phosphate metabolism: 2, 1
- Sphingolipid metabolism: 2, 2
- Arachidonic acid metabolism: 2, 1
- Ether lipid metabolism: 2, 1
- Polycyclic aromatic hydrocarbon degradation: 2, 1
- Chloroalkane and chloroalkene degradation: 2, 5
- Fatty Acid Degradation: 2, 5
- D-Alanine metabolism: 2, 3
- Carotenoid biosynthesis: 2, 2
- Benzoate degradation: 2, 2
- Zeatin biosynthesis: 2, 1
- Drug metabolism - other enzymes: 2, 2
- Tyrosine metabolism: 2, 10
- Biosynthesis of siderophore group nonribosomal peptides: 1, 1
- S-adenosyl-L-methionine cycle I: 1, 1
- superpathway of purines degradation in plants: 1, 1
- homospermidine biosynthesis: 1, 1
- (aminomethyl)phosphonate degradation: 1, 1
- Tropane, piperidine and pyridine alkaloid biosynthesis: 1, 1
- pyruvate fermentation to opines: 1, 1
- L-proline biosynthesis II (from arginine): 1, 4
- poly(ribitol phosphate) wall teichoic acid biosynthesis I (B. subtilis): 1, 1
- fructan biosynthesis: 1, 2
- glycerol degradation I: 1, 5
- citrate lyase activation: 1, 1
- Clavulanic acid biosynthesis: 1, 2
- Synthesis and degradation of ketone bodies: 1, 1
- Lipoic acid metabolism: 1, 2
- succinoglycan biosynthesis: 1, 2
- Flavone and flavonol biosynthesis: 1, 2
- Butanoate metabolism: 1, 1
- rubber biosynthesis: 1, 1
- Nitrogen metabolism: 1, 1
- sophoraflavanone G biosynthesis: 1, 1
- galactitol degradation: 1, 1
- glycerol degradation V: 1, 4
- heterolactic fermentation: 1, 2
- ATP biosynthesis: 1, 4
- Citrate cycle (TCA cycle): 1, 1
- Lipopolysaccharide biosynthesis: 1, 1
- superpathway of methylglyoxal degradation: 1, 3
- aerobic respiration I (cytochrome c): 1, 1
- dibenzothiophene desulfurization: 1, 3
- Cyanoamino acid metabolism: 1, 1
- ophiobolin F biosynthesis: 1, 3
- Metabolism of xenobiotics by cytochrome P450: 1, 5
- Glycosphingolipid biosynthesis - ganglio series: 1, 1
- L-methionine salvage from L-homocysteine: 1, 1
- L-lysine biosynthesis V: 1, 1
- Sesquiterpenoid and triterpenoid biosynthesis: 1, 1
- Styrene degradation: 1, 1
- C5-Branched dibasic acid metabolism: 1, 1
- sedoheptulose bisphosphate bypass: 1, 3
- pentose phosphate pathway (oxidative branch) I: 1, 1
- superpathway of pentose and pentitol degradation: 1, 1
- L-isoleucine degradation I: 1, 0
- L-leucine degradation I: 1, 0
- superpathway of ergosterol biosynthesis I: 1, 0
- enterobacterial common antigen biosynthesis: 1, 0

Biomass reaction GramPositiveBiomass auto biomass: 41.2914 ATP + 0.00793966 NAD + 0.00793966 NADP + 0.00793966 CoA + 0.00793966 FAD + 0.00793966 Pyridoxal phosphate + 0.00793966 S-Adenosyl-L-methionine + 0.261005 L-Glutamate + 0.00793966 Heme + 0.00793966 Mn2+ + 0.409331 Glycine + 0.00793966 Zn2+ + 0.267561 L-Alanine + 0.0424026 GTP + 0.323695 L-Lysine + 0.148326 L-Aspartate + 0.00793966 GSH + 0.00793966 Sulfate + 0.193398 L-Arginine + 0.0261242 CTP + 0.261005 L-Glutamine + 0.216753 L-Serine + 0.00793966 TPP + 0.00793966 Cu2+ + 0.113498 L-Methionine + 0.0282247 UTP + 0.00793966 Ca2+ + 0.0544956 L-Tryptophan + 0.176189 L-Phenylalanine + 41.257 H+ + 0.11104 L-Tyrosine + 0.056954 L-Cysteine + 0.00793966 Tetrahydrofolate + 0.00793966 Cl- + 0.34746 L-Leucine + 0.0149613 dATP + 0.00793966 Putrescine + 0.0819482 L-Histidine + 0.161028 L-Proline + 0.148326 L-Asparagine + 0.00793966 Co2+ + 0.307716 L-Valine + 0.186842 L-Threonine + 0.00793966 Calomide + 0.00793966 10-Formyltetrahydrofolate + 0.00793966 K+ + 0.00793966 Riboflavin + 0.0119137 dGTP + 0.00793966 Mg + 0.00793966 Spermidine + 0.270429 L-Isoleucine + 0.00793966 5-Methyltetrahydrofolate + 0.0119137 dCTP + 0.0149613 TTP + 0.00793966 Siroheme + 0.00180606 Bactoprenyl diphosphate + 0.00793966 Fe2+ + 0.00793966 fe3 + 0.00180606 tcam + 0.00793966 ACP + 0.00793966 2-Demethylmenaquinone 8 + 0.00793966 Menaquinone 8 + 0.00858713 phosphatidylethanolamine dioctadecanoyl + 0.00858713 Phosphatidylglycerol dioctadecanoyl + 0.00793966 Ubiquinone-8 + 0.00180606 Peptidoglycan polymer (n subunits) + 0.00180606 glycerol teichoic acid (n=45), linked, unsubstituted + 0.00180606 glycerol teichoic acid (n=45), linked, D-ala substituted + 0.00180606 glycerol teichoic acid (n=45), linked, glucose substituted + 0.00858713 Diisoheptadecanoylphosphatidylethanolamine + 0.00858713 Dianteisoheptadecanoylphosphatidylethanolamine + 0.00858713 Diisoheptadecanoylphosphatidylglycerol + 0.00858713 Dianteisoheptadecanoylphosphatidylglycerol + 0.00180606 Stearoyllipoteichoic acid (n=24), linked, unsubstituted + 0.00180606 Isoheptadecanoyllipoteichoic acid (n=24), linked, unsubstituted + 0.00180606 Anteisoheptadecanoyllipoteichoic acid (n=24), linked, unsubstituted + 0.00180606 Stearoyllipoteichoic acid (n=24), linked, glucose substituted + 0.00180606 Isoheptadecanoyllipoteichoic acid (n=24), linked, glucose substituted + 0.00180606 Anteisoheptadecanoyllipoteichoic acid (n=24), linked, glucose substituted + 0.00180606 Stearoyllipoteichoic acid (n=24), linked, N-acetyl-D-glucosamine + 0.00180606 Isoheptadecanoyllipoteichoic acid (n=24), linked, N-acetyl-D-glucosamine + 0.00180606 Anteisoheptadecanoyllipoteichoic acid (n=24), linked, N-acetyl-D-glucosamine + 0.00180606 Stearoyllipoteichoic acid (n=24), linked, D-alanine substituted + 0.00180606 Isoheptadecanoyllipoteichoic acid (n=24), linked, D-alanine substituted + 0.00180606 Anteisoheptadecanoyllipoteichoic acid (n=24), linked, D-alanine substituted + 0.00858713 Stearoylcardiolipin (B. subtilis) + 0.00858713 Isoheptadecanoylcardiolipin (B. subtilis) + 0.00858713 Anteisoheptadecanoylcardiolipin (B. subtilis) + Protein biosynthesis + DNA replication + RNA transcription => 45.354 H2O + 41.257 ADP + 41.2491 Phosphate + 0.184896 PPi + 0.00793966 Dimethylbenzimidazole + 0.00793966 Cobinamide + Biomass + 0.00793966 apo-ACP + 0.00722423 Peptidoglycan polymer (n-1 subunits)